Cardiolipin Biosynthesis CL(a-13:0/i-20:0/i-14:0/i-22:0)[rac] (PW613911)

Organism: Bos taurus
Category: Metabolic
Propagated by homology from PW498346

Description:
Cardiolipin (CL) is an important component of the inner mitochondrial membrane where it constitutes about 20% of the total lipid composition. It is essential for the optimal function of numerous enzymes that are involved in mitochondrial energy metabolism (Wikipedia). Cardiolipin biosynthesis occurs mainly in the mitochondria, but there also exists an alternative synthesis route for CDP-diacylglycerol that takes place in the endoplasmic reticulum. This second route may supplement this pathway. All membrane-localized enzymes are coloured dark green in the image. First, dihydroxyacetone phosphate (or glycerone phosphate) from glycolysis is used by the cytosolic enzyme glycerol-3-phosphate dehydrogenase [NAD(+)] to synthesize sn-glycerol 3-phosphate. Second, the mitochondrial outer membrane enzyme glycerol-3-phosphate acyltransferase esterifies an acyl-group to the sn-1 position of sn-glycerol 3-phosphate to form 1-acyl-sn-glycerol 3-phosphate (lysophosphatidic acid or LPA). Third, the enzyme 1-acyl-sn-glycerol-3-phosphate acyltransferase converts LPA into phosphatidic acid (PA or 1,2-diacyl-sn-glycerol 3-phosphate) by esterifying an acyl-group to the sn-2 position of the glycerol backbone. PA is then transferred to the inner mitochondrial membrane to continue cardiolipin synthesis. Fourth, magnesium-dependent phosphatidate cytidylyltransferase catalyzes the conversion of PA into CDP-diacylglycerol. Fifth, CDP-diacylglycerol--glycerol-3-phosphate 3-phosphatidyltransferase synthesizes phosphatidylglycerophosphate (PGP). Sixth, phosphatidylglycerophosphatase and protein-tyrosine phosphatase dephosphorylates PGP to form phosphatidylglycerol (PG). Last, cardiolipin synthase catalyzes the synthesis of cardiolipin by transferring a phosphatidyl group from a second CDP-diacylglycerol to PG. It requires a divalent metal cation cofactor.

Proteins:
Glycerol-3-phosphate dehydrogenase [NAD(+)], cytoplasmic (GPD1, Q5EA88); Glycerol-3-phosphate dehydrogenase [NAD(+)], cytoplasmic (GPD1, Q2HJE6); Phosphatidate cytidylyltransferase 2 (CDS2, A0JNC1); CDP-diacylglycerol--glycerol-3-phosphate 3-phosphatidyltransferase, mitochondrial (PGS1, Q2KJ28); Glycerol-3-phosphate acyltransferase; 1-Acyl-sn-glycerol-3-phosphate acyltransferase epsilon; Phosphatidylglycerophosphatase and protein-tyrosine phosphatase 1; Cardiolipin synthase

Genes in the diagram:
GPAM, AGPAT4, PTPMT1, CRLS1

Metabolites:
Anteisotridecanoyl-CoA; CDP-DG(a-13:0/i-20:0); CDP-DG(i-14:0/i-22:0); Coenzyme A; Cytidine monophosphate; Cytidine triphosphate; Dihydroxyacetone phosphate; Glycerol 3-phosphate; Hydrogen Ion; Isoeicosanoyl-CoA; LysoPA(a-13:0/0:0); NAD; NADH; PA(a-13:0/i-20:0); PG(16:0/16:0); PGP(a-13:0/i-20:0); Phosphate; Pyrophosphate; Water

Reactions among these elements:
1. Dihydroxyacetone phosphate + NADH => Glycerol 3-phosphate + NAD; enzyme: Glycerol-3-phosphate dehydrogenase [NAD(+)], cytoplasmic (GPD1)
2. Anteisotridecanoyl-CoA + Glycerol 3-phosphate => Coenzyme A + LysoPA(a-13:0/0:0); enzyme: Glycerol-3-phosphate acyltransferase
3. LysoPA(a-13:0/0:0) + Isoeicosanoyl-CoA => PA(a-13:0/i-20:0) + Coenzyme A; enzyme: 1-Acyl-sn-glycerol-3-phosphate acyltransferase epsilon
4. Cytidine triphosphate + PA(a-13:0/i-20:0) => Pyrophosphate + CDP-DG(a-13:0/i-20:0); enzyme: Phosphatidate cytidylyltransferase 2
5. CDP-DG(a-13:0/i-20:0) + Glycerol 3-phosphate => PGP(a-13:0/i-20:0) + Cytidine monophosphate; enzyme: CDP-diacylglycerol--glycerol-3-phosphate 3-phosphatidyltransferase, mitochondrial